Organism: Saccharomyces cerevisiae
Category: Metabolite Pathway / Metabolic

Description:
The biosynthesis of cardiolipin (CL) begins in the endoplasmic reticulum. Glycerone phosphate interacts with an NADPH resulting in the release of NADP and glycerol 3-phosphate. Glycerol 3-phosphate reacts with glycerol-3-phosphate O-acyltransferase resulting in the release of 1-acyl-sn-glycerol 3-phosphate (lysophosphatidic acid or LysoPA). The resulting compound reacts with an acyl-CoA via lysophosphatidate acyltransferase, resulting in the release of a phosphatidic acid (PA or 1,2-diacyl-sn-glycerol 3-phosphate). Phosphatidic acid is transported to the mitochondrial outer membrane. Once in, it gets transported into the mitochondrial inner membrane. The phosphatidic acid reacts with cytidine triphosphate through a phosphatidate cytidyltransferase resulting in the release of a CDP-diacylglycerol (CDP-DG). The resulting compound reacts with a glycerol 3-phosphate through a CDP-diacylglycerol-glycerol-3-phosphate 3-phosphatidyltransferase resulting in the release of cytidine monophosphate and phosphatidylglycerophosphate (PGP). PGP reacts with phosphatidylglycerophosphatase GEP4 resulting in the release of phosphatidylglycerol (PG). PG reacts with a CDP-DG through a cardiolipin synthase resulting in the release of CL and cytidine monophosphate. Cardiolipin remodelling begins with the removal of an acyl chain to form 1-monolysocardiolipin (1-MLCL) via the lipase Cld1p. This is followed by the enzyme Taz1p transferring an acyl chain from a phospholipid (e.g. phosphatidylcholine) to reform cardiolipin.

Reactions:
1. Hydrogen Ion + Glycerone phosphate + NADPH => NADP + Glycerol 3-phosphate
2. (2E)-Hexadecenoyl-CoA + Glycerol 3-phosphate => Coenzyme A + 1-palmitoylglycerol 3-phosphate; enzyme: Glycerol-3-phosphate O-acyltransferase (GPT2, SCT1)
3. Palmityl-CoA + 1-palmitoylglycerol 3-phosphate => Coenzyme A + PA(10:0/12:0); enzyme: oleoyl-CoA: lysophosphatidate acyltransferase (LOA1, ALE1, TGL4, SLC1, TGL5)
4. Transport: PA(10:0/12:0) [Endoplasmic Reticulum] => PA(10:0/12:0) [Mitochondrial Outer Membrane]; transporter: ERMES COMPLEX (MMM1, MDM12, MDM10, MDM34)
5. Transport: PA(10:0/12:0) [Mitochondrial Outer Membrane] => PA(10:0/12:0) [Inner Membrane]; transporter: Ups1/Mdm35p heterodimer (UPS1, MDM35)
6. PA(10:0/12:0) + Cytidine triphosphate + Hydrogen Ion => CDP-DG(10:0/12:0) + Pyrophosphate; enzyme: Phosphatidate cytidylyltransferase (CDS1, TAM41); EC 2.7.7.41
7. CDP-DG(10:0/12:0) + Glycerol 3-phosphate => Cytidine monophosphate + PGP(16:0/16:0) + Hydrogen Ion; enzyme: CDP-diacylglycerol--glycerol-3-phosphate 3-phosphatidyltransferase (PGS1); EC 2.7.8.5
8. Water + PGP(16:0/16:0) => PG(16:0/16:0) + Phosphate; enzyme: Phosphatidylglycerophosphatase GEP4, mitochondrial (GEP4); EC 3.1.3.27
9. PG(16:0/16:0) + CDP-DG(12:0/26:1(9Z)) => Cytidine monophosphate + CL(10:0/12:0/12:0/26:1(9Z)) + Hydrogen Ion; enzyme: Cardiolipin synthase (CMP-forming) (CRD1); EC 2.7.8.41
10. CL(10:0/12:0/12:0/26:1(9Z)) => CL(10:0/12:0/12:0/26:1(9Z)) (the change is not specified)
11. CL(10:0/12:0/12:0/26:1(9Z)) => 1-MLCL(0:0/10:0/12:0/12:0); enzyme: lipase Cldp1 (CENPK1137D_3078)
12. 1-MLCL(0:0/10:0/12:0/12:0) => 2-MLCL(10:0/12:0/12:0/0:0)
13. 2-MLCL(10:0/12:0/12:0/0:0) => 2-MLCL(10:0/12:0/12:0/0:0) (the change is not specified)
14. 2-MLCL(10:0/12:0/12:0/0:0) => CL(10:0/12:0/12:0/26:1(9Z)); enzyme: transacylase Taz1p (CENPK1137D_1833)

Proteins:
Glycerol-3-phosphate O-acyltransferase 2 (GPT2, P36148); Glycerol-3-phosphate O-acyltransferase 1 (SCT1, P32784); acyl-CoA:lyso-phospholipid acyltransferase (ALE1, Q08548); Probable 1-acyl-sn-glycerol-3-phosphate acyltransferase (SLC1, P33333); Lipase 4 (TGL4, P36165); Lysophosphatidic acid:oleoyl-CoA acyltransferase 1 (LOA1, Q06508); Lipase 5 (TGL5, Q12043); CDP-diacylglycerol--glycerol-3-phosphate 3-phosphatidyltransferase (PGS1, P25578); Phosphatidate cytidylyltransferase, mitochondrial (TAM41, P53230); Phosphatidylglycerophosphatase GEP4, mitochondrial (GEP4, P38812); Protein UPS1, mitochondrial (UPS1, Q05776); Mitochondrial distribution and morphology protein 34 (MDM34, P53083); Phosphatidate cytidylyltransferase (CDS1, P38221); Mitochondrial distribution and morphology protein 35 (MDM35, O60200); Maintenance of mitochondrial morphology protein 1 (MMM1, P41800); Mitochondrial distribution and morphology protein 10 (MDM10, P18409); Mitochondrial distribution and morphology protein 12 (MDM12, Q92328); Cardiolipin synthase (CMP-forming) (CRD1, Q07560); lipase Cldp1 (CENPK1137D_3078, N1P9W4); transacylase Taz1p (CENPK1137D_1833, N1NWI7)

Metabolites:
(2E)-Hexadecenoyl-CoA; 1-MLCL(0:0/10:0/12:0/12:0); 1-palmitoylglycerol 3-phosphate; 2-MLCL(10:0/12:0/12:0/0:0); CDP-DG(10:0/12:0); CDP-DG(12:0/26:1(9Z)); CL(10:0/12:0/12:0/26:1(9Z)); Coenzyme A; Cytidine monophosphate; Cytidine triphosphate; Glycerol 3-phosphate; Glycerone phosphate; Hydrogen Ion; NADP; NADPH; PA(10:0/12:0); PG(16:0/16:0); PGP(16:0/16:0); Palmityl-CoA; Phosphate; Pyrophosphate; Water

References:
PMID 8196651, PMID 7961476, PMID 15210723, PMID 7476212, PMID 8789261, PMID 9169874, PMID 11544256, PMID 8196765, PMID 24374639, PMID 7608137, PMID 1332308, PMID 8972579, PMID 8203164

Pathway: Cardiolipin Biosynthesis CL(10:0/12:0/12:0/26:1(9Z)) (SMP0002946, PW003744)